A KEGG organism pathway
Organism: Flavobacterium sp. YJ01 (Prokaryotes > Bacteria > Bacteroidota > Flavobacterium)
Derived from the reference map by orthology, which does not show that the pathway is active here.
Only part of this genome's gene assignments is listed here.

Genes
* P0R33_09975: glycoside hydrolase family 30 protein [K01201; EC 3.2.1.45]
* P0R33_09980: glycoside hydrolase family 30 protein [K01201; EC 3.2.1.45]
* P0R33_14295: family 20 glycosylhydrolase [K12373; EC 3.2.1.52]

Name of this pathway: Other glycan degradation - Flavobacterium sp. YJ01
KEGG pathway fly00511
Class: Metabolism > Glycan biosynthesis and metabolism
